Cardiolipin Biosynthesis CL(a-13:0/i-20:0/a-17:0/a-17:0) (SMP0047893, PW048799)

Organism: Homo sapiens
Category: Disease

Summary
Cardiolipin (CL) is an important component of the inner mitochondrial membrane where it constitutes about 20% of the total lipid composition. It is essential for the optimal function of numerous enzymes that are involved in mitochondrial energy metabolism. (Wikipedia) Cardiolipin biosynthesis occurs mainly in the mitochondria, but there also exists an alternative synthesis route for CDP-diacylglycerol that takes place in the endoplasmic reticulum. This second route may supplement this pathway. All membrane-localized enzymes are coloured dark green in the image. First, dihydroxyacetone phosphate (or glycerone phosphate) from glycolysis is used by the cytosolic enzyme glycerol-3-phosphate dehydrogenase [NAD(+)] to synthesize sn-glycerol 3-phosphate. Second, the mitochondrial outer membrane enzyme glycerol-3-phosphate acyltransferase esterifies an acyl-group to the sn-1 position of sn-glycerol 3-phosphate to form 1-acyl-sn-glycerol 3-phosphate (lysophosphatidic acid or LPA). Third, the enzyme 1-acyl-sn-glycerol-3-phosphate acyltransferase converts LPA into phosphatidic acid (PA or 1,2-diacyl-sn-glycerol 3-phosphate) by esterifying an acyl-group to the sn-2 position of the glycerol backbone. PA is then transferred to the inner mitochondrial membrane to continue cardiolipin synthesis. Fourth, magnesium-dependent phosphatidate cytidylyltransferase catalyzes the conversion of PA into CDP-diacylglycerol. Fifth, CDP-diacylglycerol--glycerol-3-phosphate 3-phosphatidyltransferase synthesizes phosphatidylglycerophosphate (PGP). Sixth, phosphatidylglycerophosphatase and protein-tyrosine phosphatase dephosphorylates PGP to form phosphatidylglycerol (PG). Last, cardiolipin synthase catalyzes the synthesis of cardiolipin by transferring a phosphatidyl group from a second CDP-diacylglycerol to PG. It requires a divalent metal cation cofactor. Newly synthesized cardiolipins undergo remodeling, a process carried out by the enzyme tafazzin. A mutated tafazzin gene disrupts this post-synthetic remodeling and causes Barth syndrome (BTHS), an X-linked human disease (PMID: 16973164). BTHS patients seem to lack acyl specificity and consequently, many potential cardiolipin species can exist (PMID: 16226238).

Reactions
1. NADH + Dihydroxyacetone phosphate + Hydrogen Ion => NAD + Glycerol 3-phosphate; catalysed by Glycerol-3-phosphate dehydrogenase [NAD(+)], cytoplasmic (GPD1)
2. Anteisotridecanoyl-CoA + Glycerol 3-phosphate => Coenzyme A + LPA(a-13:0/0:0); catalysed by Glycerol-3-phosphate acyltransferase 1, mitochondrial (GPAM)
3. LPA(a-13:0/0:0) + Isoeicosanoyl-CoA => Coenzyme A + PA(a-13:0/i-20:0); catalysed by 1-acyl-sn-glycerol-3-phosphate acyltransferase epsilon (AGPAT5)
4. Cytidine triphosphate + PA(a-13:0/i-20:0) => CDP-DG(a-13:0/i-20:0) + Pyrophosphate; catalysed by Phosphatidate cytidylyltransferase 2 (CDS2); EC 2.7.7.41
5. CDP-DG(a-13:0/i-20:0) + Glycerol 3-phosphate => Cytidine monophosphate + PGP(a-13:0/i-20:0); catalysed by CDP-diacylglycerol--glycerol-3-phosphate 3-phosphatidyltransferase, mitochondrial (PGS1); EC 2.7.8.5
6. Water + PGP(a-13:0/i-20:0) => PG(a-13:0/i-20:0) + Phosphate; catalysed by Phosphatidylglycerophosphatase and protein-tyrosine phosphatase 1 (PTPMT1)
7. PG(a-13:0/i-20:0) + CDP-DG(a-17:0/a-17:0) => Cytidine monophosphate + CL(a-13:0/i-20:0/a-17:0/a-17:0); catalysed by Cardiolipin synthase (CRLS1)

Linked pathways
Glycolysis via Dihydroxyacetone phosphate

Proteins
Phosphatidate cytidylyltransferase 2 (CDS2, O95674); Cardiolipin synthase (CRLS1, Q9UJA2); CDP-diacylglycerol--glycerol-3-phosphate 3-phosphatidyltransferase, mitochondrial (PGS1, Q32NB8); Glycerol-3-phosphate acyltransferase 1, mitochondrial (GPAM, Q9HCL2); Glycerol-3-phosphate dehydrogenase [NAD(+)], cytoplasmic (GPD1, P21695); Phosphatidylglycerophosphatase and protein-tyrosine phosphatase 1 (PTPMT1, Q8WUK0); 1-acyl-sn-glycerol-3-phosphate acyltransferase epsilon (AGPAT5, Q9NUQ2)

Metabolites
Anteisotridecanoyl-CoA; CDP-DG(a-13:0/i-20:0); CDP-DG(a-17:0/a-17:0); CL(a-13:0/i-20:0/a-17:0/a-17:0); Coenzyme A; Cytidine monophosphate; Cytidine triphosphate; Dihydroxyacetone phosphate; Glycerol 3-phosphate; Hydrogen Ion; Isoeicosanoyl-CoA; LPA(a-13:0/0:0); NAD; NADH; PA(a-13:0/i-20:0); PG(a-13:0/i-20:0); PGP(a-13:0/i-20:0); Phosphate; Pyrophosphate; Water

References
PMID 16678169, PMID 21173190, PMID 22409430, PMID 18238778, PMID 16460752, PMID 24549054, PMID 7772607, PMID 14702039, PMID 17974005